One subsystem of KBase model GCF_000019165.1, a genome-scale metabolic model of Heliomicrobium modesticaldum Ice1: 8 reactions and 10 genes.
The model file names no subsystems; reactions are grouped by the subsystem or pathway that their identifiers have in BiGG, VMH, KEGG or MetaCyc, so a group may be only a fragment of its pathway.

- H2O + NAD + D-Erythrose4-phosphate => NADH + 2 H+ + 4-Phosphoerythronate in the cytosol. D-erythrose 4-phosphate:NAD+ oxidoreductase (EC 1.2.1.72), encoded by HM1_RS11865 and HM1_RS03010 and HM1_RS07260. KEGG R01825.
- NAD + 4-(Phosphonooxy)-threonine <=> NADH + H+ + 2-Amino-3-oxo-4-phosphonooxybutyrate in the cytosol. NAD-dependent threonine 4-phosphate dehydrogenase (EC 1.1.1.262), encoded by HM1_RS12150. KEGG R05681.
- ATP + Pyridoxal <=> ADP + Pyridoxal phosphate + H+ in the cytosol. ATP:pyridoxal 5'-phosphotransferase (EC 2.7.1.35), encoded by HM1_RS09695. KEGG R00174.
- H2O + 4-(Phosphonooxy)-threonine => Phosphate + 4-Hydroxy-L-threonine in the cytosol. O-Phospho-4-hydroxy-L-threonine phospho-lyase (adding water) (EC 4.2.3.1), encoded by HM1_RS12265 and HM1_RS08715. KEGG R05086.
- ATP + Pyridoxol <=> ADP + H+ + Pyridoxine phosphate in the cytosol. ATP:pyridoxine 5'-phosphotransferase (EC 2.7.1.-, 2.7.1.35), encoded by HM1_RS09695. KEGG R01909.
- ATP + PM <=> ADP + H+ + Pyridoxamine phosphate in the cytosol. ATP:pyridoxal 5'-phosphotransferase (EC 2.7.1.35), encoded by HM1_RS09695. KEGG R02493.
- L-Glutamine + Glyceraldehyde3-phosphate + D-Ribulose5-phosphate => 3 H2O + Phosphate + Pyridoxal phosphate + L-Glutamate + H+ in the cytosol. Pyridoxal 5-phosphate synthase, encoded by HM1_RS05090 or HM1_RS05085.
- 2-Oxoglutarate + 4-(Phosphonooxy)-threonine <=> L-Glutamate + 2-Oxo-3-hydroxy-4-phosphobutanoate in the cytosol. O-Phospho-4-hydroxy-L-threonine:2-oxoglutarate aminotransferase (EC 2.6.1.52), encoded by HM1_RS09160. KEGG R05085.

Subsystem: Vitamin B6 metabolism